Cardiolipin Biosynthesis CL(12:0/16:1(11Z)/16:1(9Z)/18:0) (SMP0006512, PW007310)

Organism: Saccharomyces cerevisiae
Category: Metabolite Pathway / Metabolic

Summary
The biosynthesis of cardiolipin (CL) begins in the endoplasmic reticulum. Glycerone phosphate interacts with an NADPH resulting in the release of NADP and glycerol 3-phosphate. Glycerol 3-phosphate reacts with glycerol-3-phosphate O-acyltransferase resulting in the release of 1-acyl-sn-glycerol 3-phosphate (lysophosphatidic acid or LysoPA). The resulting compound reacts with an acyl-CoA via lysophosphatidate acyltransferase, resulting in the release of a phosphatidic acid (PA or 1,2-diacyl-sn-glycerol 3-phosphate). Phosphatidic acid is transported to the mitochondrial outer membrane. Once in, it gets transported into the mitochondrial inner membrane. The phosphatidic acid reacts with cytidine triphosphate through a phosphatidate cytidyltransferase resulting in the release of a CDP-diacylglycerol (CDP-DG). The resulting compound reacts with a glycerol 3-phosphate through a CDP-diacylglycerol-glycerol-3-phosphate 3-phosphatidyltransferase resulting in the release of cytidine monophosphate and phosphatidylglycerophosphate (PGP). PGP reacts with phosphatidylglycerophosphatase GEP4 resulting in the release of phosphatidylglycerol (PG). PG reacts with a CDP-DG through a cardiolipin synthase resulting in the release of CL and cytidine monophosphate. Cardiolipin remodelling begins with the removal of an acyl chain to form 1-monolysocardiolipin (1-MLCL) via the lipase Cld1p. This is followed by the enzyme Taz1p transferring an acyl chain from a phospholipid (e.g. phosphatidylcholine) to reform cardiolipin.

Proteins
Glycerol-3-phosphate O-acyltransferase 2 (GPT2, P36148); Glycerol-3-phosphate O-acyltransferase 1 (SCT1, P32784); acyl-CoA:lyso-phospholipid acyltransferase (ALE1, Q08548); Probable 1-acyl-sn-glycerol-3-phosphate acyltransferase (SLC1, P33333); Lipase 4 (TGL4, P36165); Lysophosphatidic acid:oleoyl-CoA acyltransferase 1 (LOA1, Q06508); Lipase 5 (TGL5, Q12043); CDP-diacylglycerol--glycerol-3-phosphate 3-phosphatidyltransferase (PGS1, P25578); Phosphatidate cytidylyltransferase, mitochondrial (TAM41, P53230); Phosphatidylglycerophosphatase GEP4, mitochondrial (GEP4, P38812); Protein UPS1, mitochondrial (UPS1, Q05776); Mitochondrial distribution and morphology protein 34 (MDM34, P53083); Phosphatidate cytidylyltransferase (CDS1, P38221); Mitochondrial distribution and morphology protein 35 (MDM35, O60200); Maintenance of mitochondrial morphology protein 1 (MMM1, P41800); Mitochondrial distribution and morphology protein 10 (MDM10, P18409); Mitochondrial distribution and morphology protein 12 (MDM12, Q92328); Cardiolipin synthase (CMP-forming) (CRD1, Q07560); lipase Cldp1 (CENPK1137D_3078, N1P9W4); transacylase Taz1p (CENPK1137D_1833, N1NWI7)

Metabolites
(2E)-Hexadecenoyl-CoA; 1-MLCL(0:0/16:0/16:0/16:0); 1-palmitoylglycerol 3-phosphate; 2-MLCL(16:0/16:0/16:0/0:0); CDP-DG(12:0/16:1(11Z)); CDP-DG(16:1(9Z)/18:0); CL(12:0/16:1(11Z)/16:1(9Z)/18:0); Coenzyme A; Cytidine monophosphate; Cytidine triphosphate; Glycerol 3-phosphate; Glycerone phosphate; Hydrogen Ion; NADP; NADPH; PA(12:0/16:1(11Z)); PG(16:0/16:0); PGP(16:0/16:0); Palmityl-CoA; Phosphate; Pyrophosphate; Water

Reactions and transport
1. Hydrogen Ion + Glycerone phosphate + NADPH => NADP + Glycerol 3-phosphate
2. (2E)-Hexadecenoyl-CoA + Glycerol 3-phosphate => Coenzyme A + 1-palmitoylglycerol 3-phosphate; catalyst: Glycerol-3-phosphate O-acyltransferase (GPT2, SCT1)
3. Palmityl-CoA + 1-palmitoylglycerol 3-phosphate => Coenzyme A + PA(12:0/16:1(11Z)); catalyst: oleoyl-CoA: lysophosphatidate acyltransferase (LOA1, ALE1, TGL4, SLC1, TGL5)
4. Transport: PA(12:0/16:1(11Z)) [Mitochondrial Outer Membrane] => PA(12:0/16:1(11Z)) [Inner Membrane]; transporter: Ups1/Mdm35p heterodimer (UPS1, MDM35)
5. Transport: PA(12:0/16:1(11Z)) [Endoplasmic Reticulum] => PA(12:0/16:1(11Z)) [Mitochondrial Outer Membrane]; transporter: ERMES COMPLEX (MMM1, MDM12, MDM10, MDM34)
6. Cytidine triphosphate + Hydrogen Ion + PA(12:0/16:1(11Z)) => Pyrophosphate + CDP-DG(12:0/16:1(11Z)); catalyst: Phosphatidate cytidylyltransferase (CDS1, TAM41); EC 2.7.7.41
7. Glycerol 3-phosphate + CDP-DG(12:0/16:1(11Z)) => Cytidine monophosphate + PGP(16:0/16:0) + Hydrogen Ion; catalyst: CDP-diacylglycerol--glycerol-3-phosphate 3-phosphatidyltransferase (PGS1); EC 2.7.8.5
8. Water + PGP(16:0/16:0) => PG(16:0/16:0) + Phosphate; catalyst: Phosphatidylglycerophosphatase GEP4, mitochondrial (GEP4); EC 3.1.3.27
9. PG(16:0/16:0) + CDP-DG(16:1(9Z)/18:0) => Cytidine monophosphate + Hydrogen Ion + CL(12:0/16:1(11Z)/16:1(9Z)/18:0); catalyst: Cardiolipin synthase (CMP-forming) (CRD1); EC 2.7.8.41
10. CL(12:0/16:1(11Z)/16:1(9Z)/18:0) => CL(12:0/16:1(11Z)/16:1(9Z)/18:0) (the change is not specified)
11. CL(12:0/16:1(11Z)/16:1(9Z)/18:0) => 1-MLCL(0:0/16:0/16:0/16:0); catalyst: lipase Cldp1 (CENPK1137D_3078)
12. 1-MLCL(0:0/16:0/16:0/16:0) => 2-MLCL(16:0/16:0/16:0/0:0)
13. 2-MLCL(16:0/16:0/16:0/0:0) => 2-MLCL(16:0/16:0/16:0/0:0) (the change is not specified)
14. 2-MLCL(16:0/16:0/16:0/0:0) => CL(12:0/16:1(11Z)/16:1(9Z)/18:0); catalyst: transacylase Taz1p (CENPK1137D_1833)

References
PMID 8196651, PMID 7961476, PMID 15210723, PMID 7476212, PMID 8789261, PMID 9169874, PMID 11544256, PMID 8196765, PMID 24374639, PMID 7608137, PMID 1332308, PMID 8972579, PMID 8203164